One subsystem of AGORA2 Bacillus cereus BAG4O 1, a genome-scale metabolic model of Bacillus cereus BAG4O 1, version 2.01: 38 reactions and 77 genes.

reaction | equation | compartment | EC | gene rule | PMID
2-Hydroxy-3-keto-5-methylthiopentenyl-1-phosphate isomerase | 2-Hydroxy-3-keto-5-methylthiopentenyl-1-phosphate → 2,3-diketo-5-methylthio-1-phosphopentane | cytosol | 5.3.2.5 | WP_000014198.1 or IE7_RS19695 | -
Acireductone Synthase (Homo Sapiens) | 2,3-diketo-5-methylthio-1-phosphopentane + H2O → 1,2-Dihydroxy-5-(Methylthio)Pent-1-En-3-One + H+ + phosphate | cytosol | - | WP_000027457.1 or IE7_RS19700 | -
Acireductone Dixoygenase 1 (Homo Sapiens) | 1,2-Dihydroxy-5-(Methylthio)Pent-1-En-3-One + O2 → 2-keto-4-methylthiobutyrate + Formate + H+ | cytosol | - | IE7_RS19710 | -
2-keto-4-methylthiobutyrate transamination | 2-keto-4-methylthiobutyrate + L-glutamate → 2-Oxoglutarate + L-methionine | cytosol | 2.6.1.5, 2.6.1.57 | IE7_RS19690 | -
Methionine Adenosyltransferase | ATP + H2O + L-methionine → S-Adenosyl-L-methionine + phosphate + Diphosphate | cytosol | 2.5.1.6 | IE7_RS23350 | -
Methyltransferase | 5 Methyltetrahydropteroyltri L glutamate + S-Adenosyl-L-homocysteine + H+ ⇌ S-Adenosyl-L-methionine + Tetrahydropteroyltri L glutamate | cytosol | 2.1.1.- | IE7_RS19520 | -
S-Adenosyl-L-methionine DNA cytosine-5--methyltransferase | S-Adenosyl-L-methionine + DNA cytosine → S-Adenosyl-L-homocysteine + DNA 5-methylcytosine + H+ | cytosol | - | IE7_RS21400 | -
Adenosylhomocysteinase | S-Adenosyl-L-homocysteine + H2O ⇌ Adenosine + L-homocysteine | cytosol | 3.3.1.1 | WP_000798712.1 or WP_000806320.1 or WP_000184430.1 or IE7_RS14060 or WP_001007267.1 or WP_000844917.1 or IE7_RS01180 or IE7_RS14065 or WP_000816766.1 or WP_000709545.1 or IE7_RS20815 or IE7_RS07395 | -
O-Acetyl-L-homoserine acetate-lyase | O-Acetyl-L-homoserine + Reduced thioredoxin + thiosulfate(2-) ⇌ Acetate + H+ + L-homocysteine + Sulfite + Oxidized thioredoxin | cytosol | 2.5.1.49 | IE7_RS26440 or IE7_RS20805 | -
cysteine synthase (Thiosulfate) | O-Acetyl-L-serine + Reduced thioredoxin + thiosulfate(2-) ⇌ Acetate + L-cysteine + H+ + Sulfite + Oxidized thioredoxin | cytosol | 2.5.1.47 | WP_000172775.1 or WP_001103882.1 or IE7_RS08265 or IE7_RS27185 or IE7_RS13980 | -
Cysteine Desulfhydrase | L-cysteine + H2O → Hydrogen sulfide + Ammonium + Pyruvate | cytosol | 4.4.1.1 | IE7_RS21385 or (IE7_RS20810 or IE7_RS24020 or WP_001175815.1 or WP_000122304.1 or WP_001201908.1) | -
O-acetylhomoserine (thiol)-lyase | O-Acetyl-L-homoserine + Hydrogen sulfide → Acetate + H+ + L-homocysteine | cytosol | 2.5.1.49 | 1053185.3.5280.peg | -
Cystathionine Beta-Synthase | L-homocysteine + L-serine → L-cystathionine + H2O | cytosol | 4.2.1.22 | 1053185.3.1615_5.peg or 1053185.3.4279_8.peg or 1053185.3.5423_5.peg | -
Cystathionine G-Lyase | L-cystathionine + H2O → 2-Oxobutanoate + L-cysteine + Ammonium | cytosol | 4.4.1.1 | IE7_RS21385 | -
O-Acetyl-L-homoserine succinate-lyase (adding cysteine) | O-Acetyl-L-homoserine + L-cysteine → Acetate + L-cystathionine + H+ | cytosol | 2.5.1.48 | 1053185.3.4162.peg | -
cystathionine b-lyase | L-cystathionine + H2O → L-homocysteine + Ammonium + Pyruvate | cytosol | 4.4.1.8 | 1053185.3.4163_18.peg | -
Methionine Synthase | 5-Methyltetrahydrofolate + L-homocysteine → H+ + L-methionine + 5,6,7,8-Tetrahydrofolate | cytosol | 2.1.1.13 | 1053185.3.4160.peg | -
methionine g lyase | H2O + L-methionine → 2-Oxobutanoate + Methanethiol + Ammonium | cytosol | 4.4.1.11 | WP_001046619.1 | -
L-methionine methanethiol-lyase | L-methionine ⇌ 2-Aminobut-2-enoate + Methanethiol | cytosol | - | WP_001046619.1 | -
L-methionine-S-oxide reductase, reversible | L-Methionine Sulfoxide + Reduced thioredoxin ⇌ H2O + L-methionine + Oxidized thioredoxin | cytosol | 1.8.4.13, 1.8.4.14 | IE7_RS26580 or IE7_RS08320 | -
5 methyltetrahydropteroyltriglutamate homocysteine S methyltransferase | 5 Methyltetrahydropteroyltri L glutamate + L-homocysteine → L-methionine + Tetrahydropteroyltri L glutamate | cytosol | 2.1.1.14 | 1053185.3.3910_18.peg | -
3-sulfolactate bisulfite-lyase | 3-Sulfolactate ⇌ H+ + Pyruvate + Sulfite | cytosol | - | IE7_RS25455 or WP_000610162.1 or WP_000581467.1 or IE7_RS15260 or IE7_RS03500 | -
3-Mercaptopyruvate:Cyanide Sulfurtransferase | 3-mercaptopyruvate + Sulfite → Pyruvate + thiosulfate(2-) | cytosol | 2.8.1.2 | WP_000815856.1 or IE7_RS20100 | -
O-succinylhomoserine lyase reversible | L-cysteine + O-Succinyl-L-homoserine ⇌ L-cystathionine + H+ + Succinate | cytosol | 4.2.99.9 | IE7_RS20805 or WP_000103872.1 | -
cysteine synthase | O-Acetyl-L-serine + Hydrogen sulfide → Acetate + L-cysteine + H+ | cytosol | 2.5.1.47 | 1053185.3.1615_5.peg or 1053185.3.4279_8.peg or 1053185.3.5423_5.peg | -
O-succinylhomoserine lyase (H2S), irreversible | Hydrogen sulfide + O-Succinyl-L-homoserine → H+ + L-homocysteine + Succinate | cytosol | 4.2.99.9 | IE7_RS26440 | -
S-adenosylhomocysteine nucleosidase reversible | S-Adenosyl-L-homocysteine + H2O ⇌ Adenine + S-Ribosyl-L-homocysteine | cytosol | 3.2.2.9 | (IE7_RS13660 or IE7_RS11905 or IE7_RS21395) and (IE7_RS11905 or IE7_RS13660 or IE7_RS21395 or WP_000859286.1 or WP_002098379.1) | -
S-ribosylhomocysteine cleavage enzyme | S-Ribosyl-L-homocysteine → 4,5-dihydroxy-2,3-pentanedione + L-homocysteine | cytosol | 4.4.1.21 | IE7_RS23485 or WP_001141371.1 | -
S-adenosyl-L-methionine:(S)-corytuberine N-methyltransferase | S-Adenosyl-L-methionine + (S)-Corytuberine ⇌ S-Adenosyl-L-homocysteine + Magnoflorine | cytosol | - | WP_000444386.1 or IE7_RS05530 | -
S-adenosyl-L-methionine:S-adenosyl-L-methionine 3-amino-3-carboxypropyltransferase | 3 S-Adenosyl-L-methionine ⇌ 3 5-Methylthioadenosine + 4 H+ + Nicotianamine | cytosol | - | WP_000172775.1 or WP_001103882.1 or IE7_RS08265 or IE7_RS13980 or IE7_RS27185 | -
homoserine O-trans-acetylase | Acetyl-CoA + L-homoserine ⇌ O-Acetyl-L-homoserine + CoA | cytosol | 2.3.1.31 | 1053185.3.4638.peg | -
homoserine O-succinyltransferase | L-homoserine + Succinyl-CoA → CoA + O-Succinyl-L-homoserine | cytosol | 2.3.1.46 | 1053185.3.5279.peg | -
O-succinylhomoserine lyase (elimination) | H2O + O-Succinyl-L-homoserine → 2-Oxobutanoate + H+ + Ammonium + Succinate | cytosol | - | WP_000103872.1 or IE7_RS20805 | -
3-Mercaptolactate:NAD+ Oxidoreductase | 3-Mercaptolactate + NAD+ ⇌ H+ + 3-mercaptopyruvate + NADH | cytosol | 1.1.1.27 | WP_000715321.1 or IE7_RS24520 or WP_000820662.1 or IE7_RS08665 or IE7_RS23885 or WP_000715340.1 | -
3-Mercaptopyruvate Sulfurtransferase | hydrogen cyanide + 3-mercaptopyruvate → H+ + Pyruvate + thiocyanate | cytosol | 2.8.1.2 | WP_000815856.1 or IE7_RS20100 | -
RE3009C | Phosphoadenosine phosphosulfate + Reduced thioredoxin → 2 H+ + adenosine 3,5-bismonophosphate(4-) + Sulfite + Oxidized thioredoxin | cytosol | - | IE7_RS06540 and IE7_RS06540 | -
Serine acetyltransferase (EC 2.3.1.30) | Acetyl-CoA + L-serine → O-Acetyl-L-serine + CoA | cytosol | 2.3.1.30 | 1053185.3.11_1.peg or 1053185.3.3886_3.peg | -
L-Serine Ammonia-Lyase Ec:4.3.1.17 | L-serine → Ammonium + Pyruvate | cytosol | 4.3.1.17 | (IE7_RS11685 or IE7_RS20210) and (IE7_RS11680 or IE7_RS20215) | -

Genes: IE7_RS19520, WP_000798712.1, WP_000806320.1, WP_000184430.1, IE7_RS14060, WP_001007267.1, WP_000844917.1, IE7_RS01180, IE7_RS14065, WP_000816766.1, WP_000709545.1, IE7_RS20815, IE7_RS07395, IE7_RS13660, IE7_RS11905, IE7_RS21395, WP_000859286.1, WP_002098379.1, 1053185.3.5280.peg, IE7_RS26440, IE7_RS20805, IE7_RS21400, WP_000444386.1, IE7_RS05530, WP_000172775.1, WP_001103882.1, IE7_RS08265, IE7_RS13980, IE7_RS27185, IE7_RS21385, IE7_RS20810, IE7_RS24020, WP_001175815.1, WP_000122304.1, WP_001201908.1, 1053185.3.1615_5.peg, 1053185.3.4279_8.peg, 1053185.3.5423_5.peg, 1053185.3.4163_18.peg, IE7_RS19710, WP_000027457.1, IE7_RS19700, WP_000014198.1, IE7_RS19695, WP_000815856.1, IE7_RS20100, 1053185.3.4638.peg, 1053185.3.5279.peg, WP_000715321.1, IE7_RS24520, WP_000820662.1, IE7_RS08665, IE7_RS23885, WP_000715340.1, IE7_RS23350, 1053185.3.4162.peg, WP_001046619.1, 1053185.3.4160.peg, IE7_RS26580, IE7_RS08320, 1053185.3.3910_18.peg, IE7_RS06540, IE7_RS23485, WP_001141371.1, 1053185.3.11_1.peg, 1053185.3.3886_3.peg, WP_000103872.1, IE7_RS25455, WP_000610162.1, WP_000581467.1, IE7_RS15260, IE7_RS03500, IE7_RS19690, IE7_RS11685, IE7_RS20210, IE7_RS11680, IE7_RS20215

Subsystem: Methionine and cysteine metabolism